Lactobacillus rhamnosus strain LRB (Tjmoutinho/Lactobacillus): Galactose metabolism
Organism: Lacticaseibacillus rhamnosus
17 reactions and 34 genes.
The model file names no subsystems; reactions are grouped by the subsystem or pathway that their identifiers have in BiGG, VMH, KEGG or MetaCyc, so a group may be only a fragment of its pathway.

- D-Galactonate -> H2O + 2-Dehydro-3-deoxy-D-galactonate in the cytosol. D-Galactonate hydro-lyase (EC 4.2.1.6), encoded by 47715_._206_._peg_._2484 or 47715_._206_._peg_._2484.
- UDP-glucose <-> UDP-galactose in the cytosol. UDPglucose 4-epimerase (EC 5.1.3.2), encoded by 47715_._206_._peg_._1788 or 47715_._206_._peg_._326.
- UDP-galactose <-> UDP-D-galacto-1,4-furanose in the cytosol. UDP-D-galactopyranose furanomutase (EC 5.4.99.9), encoded by 47715_._206_._peg_._1837.
- UTP + D-Galactose 1-phosphate <-> PPi + UDP-galactose in the cytosol. UTP:alpha-D-galactose-1-phosphate uridylyltransferase (EC 2.7.7.10), encoded by 47715_._206_._peg_._327.
- H2O + Stachyose -> Galactose + Melitose in the cytosol. a-galactosidase (stachyose) (EC 3.2.1.22), encoded by 47715_._206_._peg_._1869 or 47715_._206_._peg_._2643 or 47715_._206_._peg_._367 or 47715_._206_._peg_._562 or 47715_._206_._peg_._679 or 47715_._206_._peg_._737.
- H2O + Melibiose <-> D-Glucose + Galactose in the cytosol. melibiose galactohydrolase (EC 3.2.1.22), encoded by 47715_._206_._peg_._1869 or 47715_._206_._peg_._2643 or 47715_._206_._peg_._367 or 47715_._206_._peg_._562 or 47715_._206_._peg_._679 or 47715_._206_._peg_._737.
- ATP + Galactose <-> ADP + H+ + D-Galactose 1-phosphate in the cytosol. ATP:D-galactose 1-phosphotransferase (EC 2.7.1.6), encoded by 47715_._206_._peg_._325.
- H2O + Melitose -> Sucrose + Galactose in the cytosol. Raffinose galactohydrolase (EC 3.2.1.22), encoded by 47715_._206_._peg_._1869 or 47715_._206_._peg_._2643 or 47715_._206_._peg_._367 or 47715_._206_._peg_._562 or 47715_._206_._peg_._679 or 47715_._206_._peg_._737.
- H2O + Sucrose -> D-Glucose + D-Fructose in the cytosol. sucrose glucohydrolase (EC 3.2.1.10, 3.2.1.20, 3.2.1.48), encoded by 47715_._206_._peg_._2517 or (47715_._206_._peg_._2496 or 47715_._206_._peg_._2498 or 47715_._206_._peg_._2905) or (47715_._206_._peg_._1644 or 47715_._206_._peg_._2471 or 47715_._206_._peg_._2568).
- H2O + Lactose-6-phosphate -> beta-D-Glucose + 6-Phospho-D-galactose in the cytosol. Lactose 6-phosphate 6-phosphogalactohydrolase (EC 3.2.1.85), encoded by 47715_._206_._peg_._322 or 47715_._206_._peg_._323.
- 6-Phospho-D-galactose <-> D-Tagatose 6-phosphate in the cytosol. D-Galactose 6-phosphate ketol-isomerase (EC 5.3.1.26), encoded by 47715_._206_._peg_._339 or 47715_._206_._peg_._338.
- UTP + D-Tagatose 6-phosphate <-> UDP + H+ + D-Tagatose 1,6-biphosphate in the cytosol. UTP:D-Tagatose 6-phosphate 1-phosphotransferase (EC 2.7.1.11), encoded by 47715_._206_._peg_._922.
- CTP + D-Tagatose 6-phosphate <-> H+ + CDP + D-Tagatose 1,6-biphosphate in the cytosol. CTP:D-Tagatose 6-phosphate 1-phosphotransferase (EC 2.7.1.11), encoded by 47715_._206_._peg_._922.
- ATP + D-Tagatose 6-phosphate <-> ADP + H+ + D-Tagatose 1,6-biphosphate in the cytosol. ATP:D-tagatose-6-phosphate 1-phosphotransferase (EC 2.7.1.11, 2.7.1.144, 2.7.1.56), encoded by ((47715_._206_._peg_._1073 or 47715_._206_._peg_._1074) and (47715_._206_._peg_._2465 or 47715_._206_._peg_._336 or 47715_._206_._peg_._61)) or 47715_._206_._peg_._1090 or 47715_._206_._peg_._922 or 47715_._206_._peg_._325.
- ITP + D-Tagatose 6-phosphate <-> H+ + IDP + D-Tagatose 1,6-biphosphate in the cytosol. ITP:D-Tagatose 6-phosphate 1-phosphotransferase (EC 2.7.1.11), encoded by 47715_._206_._peg_._922.
- D-Tagatose 1,6-biphosphate <-> Glycerone-phosphate + Glyceraldehyde3-phosphate in the cytosol. D-tagatose 1,6-bisphosphate D-glyceraldehyde-3-phosphate-lyase (glycerone-phosphate-forming) (EC 4.1.2.40), encoded by 47715_._206_._peg_._2390 or 47715_._206_._peg_._2581 or 47715_._206_._peg_._2587 or 47715_._206_._peg_._337.
- H2O + Manninotriose -> Galactose + Melibiose in the cytosol. rxn03838 (EC 3.2.1.22), encoded by 47715_._206_._peg_._1869 or 47715_._206_._peg_._2643 or 47715_._206_._peg_._367 or 47715_._206_._peg_._562 or 47715_._206_._peg_._679 or 47715_._206_._peg_._737.